One subsystem of AGORA 1.03 Edwardsiella tarda FL6-60, a genome-scale metabolic model of Edwardsiella tarda FL6-60: 5 reactions and 3 genes.

reaction | equation | compartment | EC | gene rule | PMID
2,4-dihydroxyhept-2-ene-1,7-dioic acid aldolase | 2,4-Dihydroxyhept-2-enedioate -> pyruvate + Succinic semialdehyde | cytosol | 4.1.2, 4.1.2.52 | 6666666.59001.peg.1848 | -
Arogenate dehydrogenase (NAD+) | L-Arogenate + Nicotinamide adenine dinucleotide <-> carbon dioxide + Nicotinamide adenine dinucleotide - reduced + L-tyrosine | cytosol | - | 6666666.59001.peg.2685 | -
Tyrosine Transaminase | 2-Oxoglutarate + L-tyrosine <-> 3-(4-hydroxyphenyl)pyruvate + L-glutamate(1-) | cytosol | 2.6.1.1, 2.6.1.5, 2.6.1.57 | 718251.5.peg.2135 | -
prephenate dehydrogenase | Nicotinamide adenine dinucleotide + Prephenate -> 3-(4-hydroxyphenyl)pyruvate + carbon dioxide + Nicotinamide adenine dinucleotide - reduced | cytosol | 1.3.1.12 | 6666666.59001.peg.2685 | -
PrephenateNADP+ oxidoreductase(decarboxylating) | Nicotinamide adenine dinucleotide phosphate + Prephenate -> 3-(4-hydroxyphenyl)pyruvate + carbon dioxide + Nicotinamide adenine dinucleotide phosphate - reduced | cytosol | 1.3.1.13 | 6666666.59001.peg.2685 | -

Subsystem: Tyrosine metabolism